Path2Models BMID000000141959: Ubiquinone and other terpenoid-quinone biosynthesis
Organism: Hyphomonas neptunium (strain ATCC 15444)
20 reactions and 14 genes.
The model assigns no subsystems; reactions are grouped by the KEGG pathway of their KEGG reaction, so a group may be only a fragment of its pathway. Arrows are two-way because the pipeline did not curate directions.

1. S-adenosyl-L-methionine:3-(all-trans-octaprenyl)benzene-1,2-diol 2-O-methyltransferase, EC 2.1.1.222, 2.1.1.64
   H(+) + 2-methoxy-6-(all-trans-octaprenyl)phenol + S-adenosyl-L-homocysteine ⇌ S-adenosyl-L-methionine + 3-(all-trans-octaprenyl)benzene-1,2-diol  (intracellular)
   Genes: HNE_0617 or MetaCyc_GI69_800_MONOMER or MetaCyc_GI69_1016_MONOMER

2. R04987, EC 1.14.13.-
   3-(all-trans-octaprenyl)benzene-1,2-diol + H2O + NADP(+) ⇌ H(+) + 2-octaprenylphenol + dioxygen + NADPH  (intracellular)
   Genes: HNE_3271 or MetaCyc_GI69_3272_MONOMER

3. 3-octaprenyl-4-hydroxybenzoate carboxy-lyase, EC 4.1.1.-
   H(+) + 4-hydroxy-3-octaprenylbenzoate ⇌ CO(2) + 2-octaprenylphenol  (intracellular)

4. 4-Hydroxyphenylpyruvate:oxygen oxidoreductase (hydroxylating,decarboxylating), EC 1.13.11.27
   CO(2) + homogentisate ⇌ 3-(4-hydroxyphenyl)pyruvate + dioxygen  (intracellular)
   Genes: HNE_2900 or MetaCyc_GI69_2901_MONOMER

5. L-tyrosine:2-oxoglutarate aminotransferase, EC 2.6.1.1, 2.6.1.5, 2.6.1.57, 2.6.1.9
   2-oxoglutarate + L-tyrosine zwitterion ⇌ 3-(4-hydroxyphenyl)pyruvate + L-glutamate  (intracellular)
   Genes: HNE_2968 or HNE_0095 or HNE_1125 or HNE_0652

6. 2-polyprenylphenol,NADPH:oxygen oxidoreductase (6-hydroxylating)
   H2O + NADP(+) + 2-Polyprenyl-6-hydroxyphenol ⇌ H(+) + dioxygen + 2-Polyprenylphenol + NADPH  (intracellular)
   Genes: HNE_3271

7. R08773, EC 1.14.13.-
   H2O + 2-Polyprenyl-6-methoxy-1,4-benzoquinone ⇌ dioxygen + 2-Polyprenyl-6-methoxyphenol  (intracellular)
   Genes: HNE_3543

8. S-adenosyl-L-methionine:3-polyprenylcatechol 1-O-methyltransferase, EC 2.1.1.222
   H(+) + S-adenosyl-L-homocysteine + 2-Polyprenyl-6-methoxyphenol ⇌ S-adenosyl-L-methionine + 2-Polyprenyl-6-hydroxyphenol  (intracellular)
   Genes: HNE_0617

9. R08781, EC 2.1.1.114, 2.1.1.64
   S-adenosyl-L-homocysteine + Ubiquinone ⇌ S-adenosyl-L-methionine + 2-Polyprenyl-3-methyl-5-hydroxy-6-methoxy-1,4-benzoquinone  (intracellular)
   Genes: HNE_0617

10. R05614, EC 2.1.1.64
   H(+) + S-adenosyl-L-homocysteine + Ubiquinone-8 ⇌ S-adenosyl-L-methionine + 5-hydroxy-6-methoxy-3-methyl-2-octaprenyl-1,4-benzoquinone  (intracellular)
   Genes: HNE_0617

11. R06859, EC 2.1.1.163
   H(+) + Phylloquinone + S-adenosyl-L-homocysteine ⇌ S-adenosyl-L-methionine + demethylphylloquinone  (intracellular)
   Genes: HNE_3273

12. S-adenosyl-L-methione:demethylmenaquinone methyltransferase, EC 2.1.1.163
   H(+) + S-adenosyl-L-homocysteine + Menaquinone ⇌ S-adenosyl-L-methionine + 2-Demethylmenaquinone  (intracellular)
   Genes: HNE_3273

13. R08774, EC 2.1.1.201
   S-adenosyl-L-homocysteine + 2-Polyprenyl-3-methyl-6-methoxy-1,4-benzoquinone ⇌ S-adenosyl-L-methionine + 2-Polyprenyl-6-methoxy-1,4-benzoquinone  (intracellular)
   Genes: HNE_3273

14. methyltransferase, EC 2.1.1.163, 2.1.1.201
   H(+) + S-adenosyl-L-homocysteine + 2-Octaprenyl-3-methyl-6-methoxy-1,4-benzoquinone ⇌ S-adenosyl-L-methionine + 6-methoxy-2-octaprenyl-1,4-benzoquinone  (intracellular)
   Genes: HNE_3273

15. R04989, EC 1.14.13.-
   2-methoxy-6-(all-trans-octaprenyl)phenol + dioxygen + NADPH ⇌ 6-methoxy-2-octaprenyl-1,4-benzoquinone + H2O + NADP(+)  (intracellular)
   Genes: HNE_3543

16. chorismate hydroxymutase, EC 5.4.4.2, 5.4.99.6
   chorismate(2-) ⇌ isochorismate(2-)  (intracellular)

17. Polyisopentenylpyrolinate:4-hydroxybenzoate nonaprenyltransferase, EC 2.5.1.-, 2.5.1.39
   H(+) + diphosphate(3-) + 4-Hydroxy-3-polyprenylbenzoate ⇌ 4-hydroxybenzoate + all-trans-Polyprenyl diphosphate  (intracellular)
   Genes: HNE_1368

18. all-trans-octaprenyl-diphosphate:4-hydroxybenzoate 3-octaprenyltransferase, EC 2.5.1.-, 2.5.1.39
   4-hydroxybenzoate + all-trans-Octaprenyl diphosphate ⇌ diphosphate(3-) + 4-hydroxy-3-octaprenylbenzoate  (intracellular)
   Genes: HNE_1368

19. solanesyl-diphosphate:4-hydroxybenzoate nonaprenyltransferase, EC 2.5.1.39
   H(+) + diphosphate(3-) + nonaprenyl-4-hydroxybenzoate ⇌ 4-hydroxybenzoate + Solanesyl diphosphate  (intracellular)

20. R05616, EC 2.5.1.-, 2.5.1.39
   all-trans-Hexaprenyl diphosphate + 4-hydroxybenzoate ⇌ diphosphate(3-) + 3-hexaprenyl-4-hydroxybenzoate  (intracellular)